D-fructuronate degradation in Alistipes shahii WAL 8301
Subsystem of Generated by homology with MetaCyc database (JunGeng/Microbiota-D3), a genome-scale metabolic model of Alistipes shahii WAL 8301. It holds 3 reactions and 4 genes.

- D-mannonate -> 2-dehydro-3-deoxy-D-gluconate + H2O in the system. D-mannonate dehydratase (EC 4.2.1.8), encoded by uxuA [WP_015546545.1].
- 2-dehydro-3-deoxy-D-gluconate + ATP -> 2-dehydro-3-deoxy-D-gluconate 6-phosphate + ADP + H+ in the system. 2-keto-3-deoxygluconate kinase;2-dehydro-3-deoxygluconokinase;2-keto-3-deoxy-gluconate kinase;2-dehydro-3-deoxy-D-gluconate kinase;2-dehydro-3-deoxygluconate kinase (EC 2.7.1.178, 2.7.1.45), encoded by NQ492_RS13770 [WP_015545917.1] or NQ492_RS13785 [WP_022062280.1].
- 2-dehydro-3-deoxy-D-gluconate 6-phosphate -> D-glyceraldehyde 3-phosphate + pyruvate in the system. 2-dehydro-3-deoxy-D-gluconate-6-phosphate aldolase;2-keto-3-deoxygluconate 6-phosphate aldolase;2-dehydro-3-deoxy-phosphogluconate aldolase;2-dehydro-3-deoxy-D-gluconate-6-phosphate D-glyceraldehyde-3-phosphate-lyase (pyruvate-forming) (EC 4.1.2.55, 4.1.2.14), encoded by WP_044053932.1.

Genes: WP_044053932.1, NQ492_RS13770, NQ492_RS13785, uxuA